Carotenoid biosynthesis in Neosartorya fumigata (strain ATCC MYA-4609 / Af293 / CBS 101355 / FGSC A1100)
Subsystem of Path2Models BMID000000141325, a genome-scale metabolic model of Neosartorya fumigata (strain ATCC MYA-4609 / Af293 / CBS 101355 / FGSC A1100). It holds 1 reaction and 1 gene.
The model assigns no subsystems; reactions are grouped by the KEGG pathway of their KEGG reaction, so a group may be only a fragment of its pathway. Arrows are two-way because the pipeline did not curate directions.

1. farnesyl-diphosphate:farnesyl-diphosphate farnesyltransferase (MNXR59177_i), EC 2.5.1.-, 2.5.1.103, 2.5.1.21, 2.5.1.96
   2 Farnesyl diphosphate <-> diphosphate(3-) + presqualene diphosphate  (intracellular)
   Genes: erg9 [AFUA_7G01220]